AGORA2 Escherichia coli PA45, a genome-scale metabolic model of Escherichia coli PA45: subsystems with one or two reactions

Carbon fixation pathways in prokaryotes
- 3-hydroxypropanoyl-CoA(4-) <=> H2O + acryloyl-CoA(4-) in the cytosol. 3-Hydroxypropionyl-CoA hydro-lyase, encoded by BD57_RS02470 or BD57_RS09950.

Benzoate degradation
- CoA + 3-Oxoadipyl-CoA => Acetyl-CoA + Succinyl-CoA in the cytosol. 3-oxoadipyl-CoA thiolase (EC 2.3.1.174), no gene assigned.

Aminobenzoate degradation
- 4-nitrophenyl phosphate(2-) + H2O => H+ + phosphate + 4-Hydroxynitrobenzene, p-Nitrophenol in the cytosol. 4-Nitrophenyl phosphate phosphohydrolase (EC 3.1.3.1, 3.1.3.2, 3.1.3.41), encoded by BD57_RS22790.
- Benzamide + H2O => benzoate + Ammonium in the cytosol. Acylamide aminohydrolase (EC 3.5.1.4), encoded by BD57_RS23605.

Beta-alanine metabolism
- 4-Aminobutanal + H2O + NAD+ => 4-Aminobutanoate + 2 H+ + NADH in the cytosol. Aminobutyraldehyde Dehydrogenase (EC 1.2.1.-, 1.2.1.19, 1.2.1.3), encoded by BD57_RS15605.
- L-aspartate + H+ => beta-alanine + CO2 in the cytosol. Aspartate 1-Decarboxylase (EC 4.1.1.11, 4.1.1.15), encoded by 1005511.3.276.peg.

Transport, extracellular
- Benzamide [extracellular space] <=> Benzamide [periplasm]. Benzamide diffusion extracellular to periplasm, no gene assigned.

Biosynthesis of siderophore group nonribosomal peptides
- H2O + Isochorismate => 2,3-Dihydro-2,3-dihydroxybenzoate + Pyruvate in the cytosol. isochorismatase (EC 3.3.2.1), encoded by BD57_RS21785.
- 2,3-Dihydro-2,3-dihydroxybenzoate + NAD+ <=> 2,3-Dihydroxybenzoate + H+ + NADH in the cytosol. 2,3-dihydro-2,3-dihydroxybenzoate dehydrogenase (EC 1.3.1.28), encoded by BD57_RS21780.

Nucleotide sugar metabolism
- dTTP + D-Glucose 1-phosphate + H+ => dTDP-glucose(2-) + Diphosphate in the cytosol. Glucose-1-Phosphate Thymidylyltransferase (EC 2.7.7.24), encoded by BD57_RS02765.
- dTDP-glucose(2-) => dTDP-4-dehydro-6-deoxy-alpha-D-glucose(2-) + H2O in the cytosol. DTDPglucose 4, 6-Dehydratase (EC 4.2.1.46), encoded by BD57_RS02770.

Heparan sulfate degradation
- H2O + Lactulose => D-Fructose + D-Galactose in the cytosol. B-galactosidase (Lactulose), encoded by 1005511.3.4082_12.peg or 1005511.3.544_12.peg.

tRNA Charging
- L-Glutamyl-tRNA(Glu) + H+ + NADPH => L-Glutamate 1-semialdehyde + NADP+ + tRNA (Glu) in the cytosol. glutamyl-tRNA reductase (EC 1.2.1.70), encoded by BD57_RS17090.
- ATP + L-glutamate + tRNA (Glu) => AMP + L-Glutamyl-tRNA(Glu) + Diphosphate in the cytosol. Glutamyl-tRNA synthetase (EC 6.1.1.17), encoded by BD57_RS09690.

Miscellaneous
- CO2 + H2O <=> H+ + Bicarbonate in the cytosol. Carboxylic Acid Dissociation (EC 4.2.1.1), encoded by BD57_RS22995 or BD57_RS24210.

Squalene and cholesterol synthesis
- Isopentenyl diphosphate <=> Dimethylallyl diphosphate in the cytosol. Isopentenyl-Diphosphate D-Isomerase (EC 5.3.3.2), encoded by BD57_RS07365.

Oxidative phosphorylation
- H2O + Diphosphate => H+ + 2 phosphate in the cytosol. Inorganic Diphosphatase (EC 3.6.1.1), encoded by BD57_RS00545.

Lipoate metabolism
- ATP + Lipoate <=> lipoyl-AMP(1-) + Diphosphate in the cytosol. RE1944 (EC 2.3.1.65), encoded by BD57_RS31860.

Selenoamino acid metabolism
- ATP + H2O + Selenide => AMP + phosphate + Selenophosphate in the cytosol. Selenophosphate Synthase (EC 2.7.9.3), encoded by BD57_RS13740.

Naphthalene degradation
- Naphthyl-2-methyl-succinic acid + Succinyl-CoA <=> Naphthyl-2-methyl-succinyl-CoA + Succinate in the cytosol. Acetyl-CoA:acetoacetyl-CoA transferase, alpha subunit (EC 2.8.3.8) (EC 2.8.3.-), encoded by BD57_RS14090 and BD57_RS14090.